One subsystem of Escherichia_coli_O157:H7_str._Sakai_Metacyc (JunGeng/Microbiota-D3), a genome-scale metabolic model of Escherichia coli O157:H7 str. Sakai: 10 reactions and 9 genes.

reaction | equation | compartment | EC | gene rule | PMID
3-oxo-glutaryl-[acp] methyl ester reductase | 3-Ketoglutaryl-ACP-methyl-ester + NADPH + H+ => 3-Hydroxyglutaryl-ACP-methyl-ester + NADP+ | system | 1.1.1.100 | ECs_1285 [NP_309312.2] or fabG_1 [NP_309498.1] or fabG [NP_312367.1] | -
3-hydroxyglutaryl-[acp] methyl ester dehydratase | 3-Hydroxyglutaryl-ACP-methyl-ester => Enoylglutaryl-ACP-methyl-esters + H2O | system | 4.2.1.59 | fabZ [NP_308209.2] | -
enoylglutaryl-[acp] methyl ester reductase | Enoylglutaryl-ACP-methyl-esters + NADH + H+ => Glutaryl-ACP-methyl-esters + NAD+ | system | 1.3.1.9 | fabI [NP_309888.1] | -
3-oxo-pimeloyl-[acp] methyl ester synthase | Glutaryl-ACP-methyl-esters + Malonyl-acyl-carrierprotein- + H+ => 3-Ketopimeloyl-ACP-methyl-esters + Acyl carrier protein + CO2 | system | 2.3.1.179, 2.3.1.41 | fabB [NP_311234.1] | -
3-oxo-pimeloyl-[acp] methyl ester reductase | 3-Ketopimeloyl-ACP-methyl-esters + NADPH + H+ => 3-hydroxypimeloyl-ACP-methyl-esters + NADP+ | system | 1.1.1.100 | ECs_1285 [NP_309312.2] or fabG_1 [NP_309498.1] or fabG [NP_312367.1] | -
3-hydroxypimeloyl-[acp] methyl ester dehydratase | 3-hydroxypimeloyl-ACP-methyl-esters => Enoylpimeloyl-ACP-methyl-esters + H2O | system | 4.2.1.59 | fabZ [NP_308209.2] | -
enoylpimeloyl-[acp] methyl ester reductase | Enoylpimeloyl-ACP-methyl-esters + NADH + H+ => NAD+ + O-[S-(6-methoxycarbonylhexanoyl)pantetheine-4'-phosphoryl]-L-serine(1-) residue | system | 1.3.1.9 | fabI [NP_309888.1] | -
pimeloyl-[acp] methyl ester esterase;pimeloyl-[acyl-carrier protein] methyl ester esterase;pimelyl-[acyl-carrier protein] methyl ester esterase | O-[S-(6-methoxycarbonylhexanoyl)pantetheine-4'-phosphoryl]-L-serine(1-) residue + H2O => methanol + H+ + 7-Hydroxy-7-oxoheptanoyl-[acyl-carrier protein] | system | 3.1.1.85 | bioH [NP_312282.3] | -
8-amino-7-oxononanoate synthase | L-alanine + H+ + 7-Hydroxy-7-oxoheptanoyl-[acyl-carrier protein] => 8-amino-7-oxononanoate + Acyl carrier protein + CO2 | system | 2.3.1.47 | bioF [NP_308881.1] | -
malonyl-CoA methyltransferase | Malonyl-acyl-carrierprotein- + S-Adenosyl-L-methionine => S-adenosyl-L-homocysteine + Malonyl-acp-methyl-ester | system | 2.1.1.197 | bioC [NP_308882.1] | -

Subsystem: 8-amino-7-oxononanoate biosynthesis I